SRR22360833_bin.13 (ParkinsonLab/Chicken_microbiome): L-isoleucine biosynthesis IV
Organism: an organism or community that the file does not name
3 reactions and 2 genes.

- 2-Oxoglutarate + L-Leucine <=> L-Glutamate + 4MOP in the cytosol. L-Leucine:2-oxoglutarate aminotransferase (EC 2.6.1.42), encoded by k141_179329_5919_4864 or k141_185913_2677_1505. KEGG R01090; MetaNetX MNXR96229.
- 2-Oxoglutarate + L-Valine <=> L-Glutamate + 3-Methyl-2-oxobutanoate in the cytosol. L-Valine:2-oxoglutarate aminotransferase (EC 2.6.1.42), encoded by k141_179329_5919_4864 or k141_185913_2677_1505. KEGG R01214; MetaNetX MNXR96230.
- 2-Oxoglutarate + L-Isoleucine <=> L-Glutamate + 3MOP in the cytosol. L-Isoleucine:2-oxoglutarate aminotransferase (EC 2.6.1.42), encoded by k141_179329_5919_4864 or k141_185913_2677_1505. KEGG R02199; MetaNetX MNXR96228.